AGORA2 Aeromonas hydrophila ML09 119: Ubiquinone and other terpenoid-quinone biosynthesis
Organism: Aeromonas hydrophila ML09 119
25 reactions and 20 genes.

1. Chorismate pyruvate lyase, EC 4.1.3.40
   chorismate => 4-hydroxybenzoate + Pyruvate  (cytosol)
   Genes: 1288394.3.190_1.peg
   MetaNetX MNXR1161

2. Hydroxybenzoate octaprenyltransferase, EC 2.5.1.39
   4-hydroxybenzoate + all-trans-Octaprenyl diphosphate => 3-Octaprenyl-4-hydroxybenzoate + Diphosphate  (cytosol)
   Genes: 1288394.3.191_4.peg
   MetaNetX MNXR55621

3. Octaprenyl-hydroxybenzoate decarboxylase, EC 4.1.1.-
   3-Octaprenyl-4-hydroxybenzoate + H+ => 2-Octaprenylphenol + CO2  (cytosol)
   Genes: 1288394.3.107_6.peg
   MetaNetX MNXR3978

4. R04987, EC 1.14.13.-
   2-Octaprenylphenol + H+ + NADPH + O2 => 2-Octaprenyl-6-hydroxyphenol + H2O + NADP+  (cytosol)
   Genes: 1288394.3.1911.peg or 1288394.3.3506.peg
   MetaNetX MNXR15867

5. 2-octaprenyl-6-hydroxyphenol methylase, EC 2.1.1.222, 2.1.1.64
   2-Octaprenyl-6-hydroxyphenol + S-Adenosyl-L-methionine => 2-Octaprenyl-6-methoxyphenol + S-Adenosyl-L-homocysteine + H+  (cytosol)
   Genes: 1288394.3.2274_11.peg or 1288394.3.2274_11.peg
   MetaNetX MNXR3953

6. 2-octaprenyl-6-methoxyphenol hydroxylase, EC 1.14.13.-
   2-Octaprenyl-6-methoxyphenol + O2 => 2-Octaprenyl-6-methoxy-1,4-benzoquinone + H2O  (cytosol)
   Genes: 1288394.3.1910.peg
   MetaNetX MNXR80794

7. 2-octaprenyl-6-methoxyphenol hydroxylase (anaerobic), EC 1.14.13.-
   2-Octaprenyl-6-methoxyphenol + 2 ATP + 3 H2O + NAD+ => 2-Octaprenyl-6-methoxy-1,4-benzoquinol + 2 ADP + 3 H+ + NADH + 2 phosphate  (cytosol)

8. 2-Octaprenyl-6-methoxy-benzoquinol methylase, EC 2.1.1.201
   2-Octaprenyl-6-methoxy-1,4-benzoquinol + S-Adenosyl-L-methionine => 2-Octaprenyl-3-methyl-6-methoxy- 1,4-benzoquinol + S-Adenosyl-L-homocysteine + H+  (cytosol)
   MetaNetX MNXR69584

9. 2-Octaprenyl-3-methyl-6-methoxy-1,4-benzoquinol hydroxylase (anaerobic), EC 1.14.13.-
   2-Octaprenyl-3-methyl-6-methoxy- 1,4-benzoquinol + 2 ATP + 3 H2O + NAD+ => 2-Octaprenyl-3-methyl-5-hydroxy-6-methoxy-1,4-benzoquinol + 2 ADP + 3 H+ + NADH + 2 phosphate  (cytosol)
   MetaNetX MNXR69587

10. 3-Dimethylubiquinonol 3-methyltransferase, EC 2.1.1.64
   2-Octaprenyl-3-methyl-5-hydroxy-6-methoxy-1,4-benzoquinol + S-Adenosyl-L-methionine => S-Adenosyl-L-homocysteine + H+ + Ubiquinol-8  (cytosol)
   MetaNetX MNXR1632

11. S-adenosylmethione:2-demthylmenaquinone methyltransferase (menaquinone 8)
   2-Demethylmenaquinone 8 + S-Adenosyl-L-methionine <=> S-Adenosyl-L-homocysteine + H+ + Menaquinone 8  (cytosol)
   Genes: 1288394.3.89.peg
   MetaNetX MNXR68360

12. 3-demethylubiquinone-9 3-o-methyltransferase, EC 2.1.1.64
   S-Adenosyl-L-methionine + 2-Octaprenyl-3-methyl-5-hydroxy-6-methoxy-1,4-benzoquinone <=> S-Adenosyl-L-homocysteine + Ubiquinone-8  (cytosol)
   Genes: 1288394.3.2274_11.peg or 1288394.3.2274_11.peg
   MetaNetX MNXR85363

13. 2-Octaprenylphenol hydroxylase (anaerobic)
   2-Octaprenylphenol + 2 ATP + 3 H2O + NAD+ => 2-Octaprenyl-6-hydroxyphenol + 2 ADP + 3 H+ + NADH + 2 phosphate  (cytosol)
   MetaNetX MNXR3981

14. isochorismate synthase, EC 5.4.99.6
   chorismate <=> Isochorismate  (cytosol)
   Genes: 1288394.3.554.peg
   MetaNetX MNXR3070

15. 2-succinyl-5-enolpyruvyl-6-hydroxy-3-cyclohexene-1-carboxylic-acid synthase, EC 2.2.1.9
   2-Oxoglutarate + H+ + Isochorismate => 2-Succinyl-5-enolpyruvyl-6-hydroxy-3-cyclohexene-1-carboxylate + CO2  (cytosol)
   Genes: 1288394.3.553.peg
   MetaNetX MNXR57284

16. 2-succinyl-6-hydroxy-2,4-cyclohexadiene-1-carboxylate synthase, EC 4.2.99.20
   2-Succinyl-5-enolpyruvyl-6-hydroxy-3-cyclohexene-1-carboxylate => 2-Succinyl-6-hydroxy-2,4-cyclohexadiene-1-carboxylate + Pyruvate  (cytosol)
   Genes: 1288394.3.552.peg
   MetaNetX MNXR57288

17. O-succinylbenzoate-CoA synthase, EC 4.2.1.-
   2-Succinyl-6-hydroxy-2,4-cyclohexadiene-1-carboxylate => H2O + o-Succinylbenzoate  (cytosol)
   Genes: 1288394.3.550.peg
   MetaNetX MNXR4945

18. o-succinylbenzoate-CoA ligase, EC 6.2.1.26
   ATP + CoA + o-Succinylbenzoate => AMP + Diphosphate + O-Succinylbenzoyl-CoA  (cytosol)
   Genes: 1288394.3.549.peg
   MetaNetX MNXR4944

19. 1,4-dihydroxy-2-naphthoyl-CoA synthase
   H+ + O-Succinylbenzoyl-CoA => 1,4-Dihydroxy-2-naphthoyl-CoA + H2O  (cytosol)
   Genes: AHML_RS02750 or (WP_016350897.1 or AHML_RS12720)

20. 1,4-dihydroxy-2-naphthoyl-CoA hydrolase
   1,4-Dihydroxy-2-naphthoyl-CoA + H2O => CoA + 1,4-Dihydroxy-2-naphthoate + H+  (cytosol)
   Genes: 1288394.3.2842.peg

21. 1,4-dihydroxy-2-naphthoate octaprenyltransferase (EC 2.5.1.74)
   1,4-Dihydroxy-2-naphthoate + Phytyl diphosphate <=> CO2 + Demethylphylloquinone + H+ + Diphosphate  (cytosol)
   Genes: WP_043118361.1
   MetaNetX MNXR74896

22. 1,4-dihydroxy-2-naphthoate octaprenyltransferase
   1,4-Dihydroxy-2-naphthoate + all-trans-Octaprenyl diphosphate => 2-Demethylmenaquinone 8 + CO2 + H+ + Diphosphate  (cytosol)
   Genes: 1288394.3.555.peg

23. 1,4-dihydroxy-2-naphthoate octaprenyltransferase, EC 2.5.1.74
   1,4-Dihydroxy-2-naphthoate + H+ + all-trans-Octaprenyl diphosphate => 2-Demethylmenaquinol 8 + CO2 + Diphosphate  (cytosol)
   Genes: WP_043118361.1
   MetaNetX MNXR55224

24. S-adenosylmethione:2-demthylmenaquinole methyltransferase (menaquinone 8), EC 2.1.1.163
   2-Demethylmenaquinol 8 + S-Adenosyl-L-methionine => S-Adenosyl-L-homocysteine + H+ + Menaquinol 8  (cytosol)
   MetaNetX MNXR710

25. naphthoate synthase, EC 4.1.3.36
   O-Succinylbenzoyl-CoA => CoA + 1,4-Dihydroxy-2-naphthoate  (cytosol)
   Genes: 1288394.3.551.peg
   MetaNetX MNXR3857